A KEGG organism pathway
Organism: Fructilactobacillus hinvesii (Prokaryotes > Bacteria > Bacilli > Fructilactobacillus)
Derived from the reference map by orthology, which does not show that the pathway is active here.

Reaction sequence 1:
(1) Chorismate => Anthranilate. Chorismate + Ammonia <=> Anthranilate + Pyruvate + H2O (R00985, EC 4.1.3.27). Catalysed by anthranilate synthase component I: M3M39_03300; anthranilate synthase component II: M3M39_03295. Alternatively: Chorismate + L-Glutamine <=> Anthranilate + Pyruvate + L-Glutamate (R00986, EC 4.1.3.27). Catalysed by anthranilate synthase component I: M3M39_03300; anthranilate synthase component II: M3M39_03295.
(2) Anthranilate => N-(5-Phospho-D-ribosyl)anthranilate. N-(5-Phospho-D-ribosyl)anthranilate + Diphosphate <=> Anthranilate + 5-Phospho-alpha-D-ribose 1-diphosphate (R01073, EC 2.4.2.18). Catalysed by anthranilate phosphoribosyltransferase: trpD (M3M39_03305).
(3) N-(5-Phospho-D-ribosyl)anthranilate <=> 1-(2-Carboxyphenylamino)-1-deoxy-D-ribulose 5-phosphate (R03509, EC 5.3.1.24). Catalysed by phosphoribosylanthranilate isomerase: M3M39_03315.
(4) 1-(2-Carboxyphenylamino)-1-deoxy-D-ribulose 5-phosphate => Indoleglycerol phosphate. 1-(2-Carboxyphenylamino)-1-deoxy-D-ribulose 5-phosphate <=> Indoleglycerol phosphate + CO2 + H2O (R03508, EC 4.1.1.48). Catalysed by indole-3-glycerol phosphate synthase: trpC (M3M39_03310).
(5) Indoleglycerol phosphate => L-Tryptophan. L-Serine + Indoleglycerol phosphate <=> L-Tryptophan + D-Glyceraldehyde 3-phosphate + H2O (R02722, EC 4.2.1.20). Catalysed by tryptophan synthase alpha chain: trpA (M3M39_03325); tryptophan synthase beta chain: trpB (M3M39_03320).

Reaction sequence 2:
(1) Glycerone phosphate <=> D-Glyceraldehyde 3-phosphate. D-Glyceraldehyde 3-phosphate <=> Glycerone phosphate (R01015, EC 5.3.1.1). Catalysed by triosephosphate isomerase (TIM): tpiA (M3M39_06725).
(2) D-Glyceraldehyde 3-phosphate <=> 3-Phospho-D-glyceroyl phosphate. D-Glyceraldehyde 3-phosphate + Orthophosphate + NAD+ <=> 3-Phospho-D-glyceroyl phosphate + NADH + H+ (R01061, EC 1.2.1.12). Catalysed by glyceraldehyde 3-phosphate dehydrogenase (phosphorylating): gap (M3M39_06735).
(3) 3-Phospho-D-glyceroyl phosphate <=> 3-Phospho-D-glycerate. ATP + 3-Phospho-D-glycerate <=> ADP + 3-Phospho-D-glyceroyl phosphate (R01512, EC 2.7.2.3). Catalysed by phosphoglycerate kinase: M3M39_06730.
(4) 3-Phospho-D-glycerate <=> 2-Phospho-D-glycerate. 2-Phospho-D-glycerate <=> 3-Phospho-D-glycerate (R01518, EC 5.4.2.11). Catalysed by 2,3-bisphosphoglycerate-dependent phosphoglycerate mutase: M3M39_00025, M3M39_07100.
(5) 2-Phospho-D-glycerate <=> Phosphoenolpyruvate. 2-Phospho-D-glycerate <=> Phosphoenolpyruvate + H2O (R00658, EC 4.2.1.11). Catalysed by enolase 1/2/3: eno (M3M39_06720).
(6) Phosphoenolpyruvate => Pyruvate. ATP + Pyruvate <=> ADP + Phosphoenolpyruvate (R00200, EC 2.7.1.40). Catalysed by pyruvate kinase: pyk (M3M39_04570).

Reaction sequence 3:
(1) L-Aspartate => 4-Phospho-L-aspartate. ATP + L-Aspartate <=> ADP + 4-Phospho-L-aspartate (R00480, EC 2.7.2.4). Catalysed by aspartate kinase: M3M39_01010.
(2) 4-Phospho-L-aspartate => L-Aspartate 4-semialdehyde. L-Aspartate 4-semialdehyde + Orthophosphate + NADP+ <=> 4-Phospho-L-aspartate + NADPH + H+ (R02291, EC 1.2.1.11). Catalysed by aspartate-semialdehyde dehydrogenase: M3M39_00980.
(3) L-Aspartate 4-semialdehyde => L-Homoserine. L-Homoserine + NAD+ <=> L-Aspartate 4-semialdehyde + NADH + H+ (R01773, EC 1.1.1.3). Catalysed by homoserine dehydrogenase: M3M39_03165. Alternatively: L-Homoserine + NADP+ <=> L-Aspartate 4-semialdehyde + NADPH + H+ (R01775, EC 1.1.1.3). Catalysed by homoserine dehydrogenase: M3M39_03165.
(4) L-Homoserine => O-Phospho-L-homoserine. ATP + L-Homoserine <=> ADP + O-Phospho-L-homoserine (R01771, EC 2.7.1.39). Catalysed by homoserine kinase: thrB (M3M39_03175).
(5) O-Phospho-L-homoserine => L-Threonine. O-Phospho-L-homoserine + H2O <=> L-Threonine + Orthophosphate (R01466, EC 4.2.3.1). Catalysed by threonine synthase: thrC (M3M39_03170).

Reaction sequence 4:
(1) D-Fructose 6-phosphate <=> D-arabino-Hex-3-ulose 6-phosphate. D-arabino-Hex-3-ulose 6-phosphate <=> D-Fructose 6-phosphate (R05339, EC 5.3.1.27). Catalysed by 6-phospho-3-hexuloisomerase: M3M39_06520.
(2) D-arabino-Hex-3-ulose 6-phosphate <=> D-Ribulose 5-phosphate. D-Ribulose 5-phosphate + Formaldehyde <=> D-arabino-Hex-3-ulose 6-phosphate (R05338, EC 4.1.2.43). Catalysed by 3-hexulose-6-phosphate synthase: hxlA (M3M39_06525).
(3) D-Ribulose 5-phosphate <=> D-Ribose 5-phosphate. D-Ribose 5-phosphate <=> D-Ribulose 5-phosphate (R01056, EC 5.3.1.6). Catalysed by ribose 5-phosphate isomerase A: rpiA (M3M39_07090).

Reaction sequence 5 (genes listed for only part of it):
(1) L-Aspartate => 4-Phospho-L-aspartate. Reaction R00480 (M3M39_01010), as in step 1 of reaction sequence 3.
(2) 4-Phospho-L-aspartate => L-Aspartate 4-semialdehyde. Reaction R02291 (M3M39_00980), as in step 2 of reaction sequence 3.
(3) L-Aspartate 4-semialdehyde => (2S,4S)-4-Hydroxy-2,3,4,5-tetrahydrodipicolinate. L-Aspartate 4-semialdehyde + Pyruvate <=> (2S,4S)-4-Hydroxy-2,3,4,5-tetrahydrodipicolinate + H2O (R10147, EC 4.3.3.7). Catalysed by 4-hydroxy-tetrahydrodipicolinate synthase: dapA (M3M39_00990).
(4) (2S,4S)-4-Hydroxy-2,3,4,5-tetrahydrodipicolinate => 2,3,4,5-Tetrahydrodipicolinate. 2,3,4,5-Tetrahydrodipicolinate + NAD+ + H2O <=> (2S,4S)-4-Hydroxy-2,3,4,5-tetrahydrodipicolinate + NADH + H+ (R04198, EC 1.17.1.8). Catalysed by 4-hydroxy-tetrahydrodipicolinate reductase: dapB (M3M39_00985). Alternatively: 2,3,4,5-Tetrahydrodipicolinate + NADP+ + H2O <=> (2S,4S)-4-Hydroxy-2,3,4,5-tetrahydrodipicolinate + NADPH + H+ (R04199, EC 1.17.1.8). Catalysed by 4-hydroxy-tetrahydrodipicolinate reductase: dapB.
(5) 2,3,4,5-Tetrahydrodipicolinate => N-Acetyl-L-2-amino-6-oxopimelate. Reaction R04364. No gene is listed for this step.
(6) N-Acetyl-L-2-amino-6-oxopimelate => N6-Acetyl-LL-2,6-diaminoheptanedioate. N6-Acetyl-LL-2,6-diaminoheptanedioate + 2-Oxoglutarate <=> N-Acetyl-L-2-amino-6-oxopimelate + L-Glutamate (R04467, EC 2.6.1.-). Catalysed by aminotransferase: M3M39_02885, M3M39_03470, M3M39_04135.
(7) N6-Acetyl-LL-2,6-diaminoheptanedioate => LL-2,6-Diaminoheptanedioate. N6-Acetyl-LL-2,6-diaminoheptanedioate + H2O <=> Acetate + LL-2,6-Diaminoheptanedioate (R02733, EC 3.5.1.47). Catalysed by N-acetyldiaminopimelate deacetylase: M3M39_00995.
(8) LL-2,6-Diaminoheptanedioate <=> meso-2,6-Diaminoheptanedioate (R02735, EC 5.1.1.7). Catalysed by diaminopimelate epimerase: dapF (M3M39_01015).
(9) meso-2,6-Diaminoheptanedioate => L-Lysine. meso-2,6-Diaminoheptanedioate <=> L-Lysine + CO2 (R00451, EC 4.1.1.20). Catalysed by diaminopimelate decarboxylase: lysA (M3M39_01005).

Reaction sequence 6 (genes listed for only part of it):
(1) L-Aspartate => 4-Phospho-L-aspartate. Reaction R00480 (M3M39_01010), as in step 1 of reaction sequence 3.
(2) 4-Phospho-L-aspartate => L-Aspartate 4-semialdehyde. Reaction R02291 (M3M39_00980), as in step 2 of reaction sequence 3.
(3) L-Aspartate 4-semialdehyde => (2S,4S)-4-Hydroxy-2,3,4,5-tetrahydrodipicolinate. Reaction R10147 (dapA), as in step 3 of reaction sequence 5.
(4) (2S,4S)-4-Hydroxy-2,3,4,5-tetrahydrodipicolinate => 2,3,4,5-Tetrahydrodipicolinate. Reaction R04198 (dapB), as in step 4 of reaction sequence 5. Alternatively: Reaction R04199 (dapB), as in step 4 of reaction sequence 5.
(5) 2,3,4,5-Tetrahydrodipicolinate => N-Succinyl-2-L-amino-6-oxoheptanedioate. Succinyl-CoA + 2,3,4,5-Tetrahydrodipicolinate + H2O <=> CoA + N-Succinyl-2-L-amino-6-oxoheptanedioate (R04365, EC 2.3.1.117). Catalysed by 2,3,4,5-tetrahydropyridine-2,6-dicarboxylate N-succinyltransferase: dapD (M3M39_01000).
(6) N-Succinyl-2-L-amino-6-oxoheptanedioate => N-Succinyl-LL-2,6-diaminoheptanedioate. Reaction R04475. No gene is listed for this step.
(7) N-Succinyl-LL-2,6-diaminoheptanedioate => LL-2,6-Diaminoheptanedioate. N-Succinyl-LL-2,6-diaminoheptanedioate + H2O <=> Succinate + LL-2,6-Diaminoheptanedioate (R02734, EC 3.5.1.18). Catalysed by succinyl-diaminopimelate desuccinylase: M3M39_00780, M3M39_04235, M3M39_06540.
(8) LL-2,6-Diaminoheptanedioate => meso-2,6-Diaminoheptanedioate. Reaction R02735 (dapF), as in step 8 of reaction sequence 5.
(9) meso-2,6-Diaminoheptanedioate => L-Lysine. Reaction R00451 (lysA), as in step 9 of reaction sequence 5.

Reaction sequence 7 (genes listed for only part of it):
(1) Pyruvate => (R)-2-Methylmalate. Reaction R07399. No gene is listed for this step.
(2) (R)-2-Methylmalate => 2-Methylmaleate. (R)-2-Methylmalate <=> 2-Methylmaleate + H2O (R03896, EC 4.2.1.35). Catalysed by 3-isopropylmalate/(R)-2-methylmalate dehydratase large subunit: leuC (M3M39_03340); 3-isopropylmalate/(R)-2-methylmalate dehydratase small subunit: leuD (M3M39_03350).
(3) 2-Methylmaleate => D-erythro-3-Methylmalate. 2-Methylmaleate + H2O <=> D-erythro-3-Methylmalate (R03898, EC 4.2.1.35). Catalysed by 3-isopropylmalate/(R)-2-methylmalate dehydratase large subunit: leuC; 3-isopropylmalate/(R)-2-methylmalate dehydratase small subunit: leuD.
(4) D-erythro-3-Methylmalate => 2-Oxobutanoate. 2-Oxobutanoate + CO2 + NADH + H+ <=> D-erythro-3-Methylmalate + NAD+ (R00994, EC 1.1.1.85). Catalysed by 3-isopropylmalate dehydrogenase: leuB (M3M39_03335).

Reaction sequence 8 (genes listed for only part of it):
(1) L-Methionine => S-Adenosyl-L-methionine. Orthophosphate + Diphosphate + S-Adenosyl-L-methionine <=> ATP + L-Methionine + H2O (R00177, EC 2.5.1.6). Catalysed by S-adenosylmethionine synthetase: metK (M3M39_04170).
(2) S-Adenosyl-L-methionine => S-Adenosyl-L-homocysteine. Reaction R10404. No gene is listed for this step.
(3) S-Adenosyl-L-homocysteine => S-Ribosyl-L-homocysteine. S-Adenosyl-L-homocysteine + H2O <=> S-Ribosyl-L-homocysteine + Adenine (R00194, EC 3.2.2.9). Catalysed by adenosylhomocysteine nucleosidase: M3M39_03865.
(4) S-Ribosyl-L-homocysteine => L-Homocysteine. S-Ribosyl-L-homocysteine <=> (S)-4,5-Dihydroxypentane-2,3-dione + L-Homocysteine (R01291, EC 4.4.1.21). Catalysed by S-ribosylhomocysteine lyase: M3M39_03430.
(5) L-Homocysteine => L-Cystathionine. Reaction R10305. No gene is listed for this step.
(6) L-Cystathionine => L-Cysteine. Reaction R01001. No gene is listed for this step.

Reaction sequence 9 (genes listed for only part of it):
(1) Chorismate <=> Prephenate (R01715, EC 5.4.99.5). Catalysed by chorismate mutase: M3M39_02000; chorismate mutase: M3M39_04200.
(2) Prephenate => 3-(4-Hydroxyphenyl)pyruvate. Prephenate + NAD+ <=> 3-(4-Hydroxyphenyl)pyruvate + CO2 + NADH + H+ (R01728, EC 1.3.1.12). Catalysed by prephenate dehydrogenase: M3M39_02020.
(3) 3-(4-Hydroxyphenyl)pyruvate => L-Tyrosine. Reaction R00734. No gene is listed for this step.

Reaction sequence 10 (genes listed for only part of it):
(1) Carbamoyl phosphate + L-Ornithine => L-Citrulline. Reaction R01398. No gene is listed for this step.
(2) L-Citrulline + L-Aspartate => N-(L-Arginino)succinate. ATP + L-Citrulline + L-Aspartate <=> AMP + Diphosphate + N-(L-Arginino)succinate (R01954, EC 6.3.4.5). Catalysed by argininosuccinate synthase: M3M39_04755.
(3) N-(L-Arginino)succinate => L-Arginine + Fumarate. N-(L-Arginino)succinate <=> Fumarate + L-Arginine (R01086, EC 4.3.2.1). Catalysed by argininosuccinate lyase: argH (M3M39_04760).

Further reactions:
Pyruvate => (S)-2-Acetolactate. (S)-2-Acetolactate + CO2 <=> 2 Pyruvate (R00226, EC 2.2.1.6). Catalysed by acetolactate synthase I/II/III large subunit: alsS (M3M39_06335).
2-Oxobutanoate => (S)-2-Aceto-2-hydroxybutanoate. Pyruvate + 2-Oxobutanoate <=> (S)-2-Aceto-2-hydroxybutanoate + CO2 (R08648, EC 2.2.1.6). Catalysed by acetolactate synthase I/II/III large subunit: alsS.
Shikimate => Shikimate 3-phosphate. ATP + Shikimate <=> ADP + Shikimate 3-phosphate (R02412, EC 2.7.1.71). Catalysed by shikimate kinase: M3M39_02025.
Shikimate 3-phosphate => 5-O-(1-Carboxyvinyl)-3-phosphoshikimate. Phosphoenolpyruvate + Shikimate 3-phosphate <=> Orthophosphate + 5-O-(1-Carboxyvinyl)-3-phosphoshikimate (R03460, EC 2.5.1.19). Catalysed by 3-phosphoshikimate 1-carboxyvinyltransferase: aroA (M3M39_02015).
5-O-(1-Carboxyvinyl)-3-phosphoshikimate => Chorismate. 5-O-(1-Carboxyvinyl)-3-phosphoshikimate <=> Chorismate + Orthophosphate (R01714, EC 4.2.3.5). Catalysed by chorismate synthase: aroC (M3M39_02005).
D-Xylulose 5-phosphate <=> D-Ribulose 5-phosphate. D-Ribulose 5-phosphate <=> D-Xylulose 5-phosphate (R01529, EC 5.1.3.1). Catalysed by ribulose-phosphate 3-epimerase: rpe (M3M39_05340).
D-Fructose 1,6-bisphosphate <=> D-Glyceraldehyde 3-phosphate. D-Fructose 1,6-bisphosphate <=> Glycerone phosphate + D-Glyceraldehyde 3-phosphate (R01068, EC 4.1.2.13). Catalysed by fructose-bisphosphate aldolase, class II: M3M39_01045.
(S)-1-Pyrroline-5-carboxylate => L-Proline. L-Proline + NADP+ <=> (S)-1-Pyrroline-5-carboxylate + NADPH + H+ (R01251, EC 1.5.1.2). Catalysed by pyrroline-5-carboxylate reductase: proC (M3M39_00550).
3-Phospho-D-glycerate <=> 3-Phosphonooxypyruvate. 3-Phospho-D-glycerate + NAD+ <=> 3-Phosphonooxypyruvate + NADH + H+ (R01513, EC 1.1.1.95). Catalysed by D-3-phosphoglycerate dehydrogenase / 2-oxoglutarate reductase: M3M39_03415.
D-Ribose 5-phosphate => 5-Phospho-alpha-D-ribose 1-diphosphate. ATP + D-Ribose 5-phosphate <=> AMP + 5-Phospho-alpha-D-ribose 1-diphosphate (R01049, EC 2.7.6.1). Catalysed by ribose-phosphate pyrophosphokinase: M3M39_03905, M3M39_07325.
3-Methyl-2-oxobutanoic acid => alpha-Isopropylmalate. alpha-Isopropylmalate + CoA <=> Acetyl-CoA + 3-Methyl-2-oxobutanoic acid + H2O (R01213, EC 2.3.3.13). Catalysed by 2-isopropylmalate synthase: M3M39_03330.
alpha-Isopropylmalate => (2R,3S)-3-Isopropylmalate. (2R,3S)-3-Isopropylmalate <=> alpha-Isopropylmalate (R10170, EC 4.2.1.33). Catalysed by 3-isopropylmalate/(R)-2-methylmalate dehydratase large subunit: leuC; 3-isopropylmalate/(R)-2-methylmalate dehydratase small subunit: leuD.
(2R,3S)-3-Isopropylmalate => 4-Methyl-2-oxopentanoate. (2R,3S)-3-Isopropylmalate + NAD+ <=> 4-Methyl-2-oxopentanoate + CO2 + NADH + H+ (R10052, EC 1.1.1.85). Catalysed by 3-isopropylmalate dehydrogenase: leuB.
L-Aspartate => L-Asparagine. ATP + L-Aspartate + L-Glutamine + H2O <=> AMP + Diphosphate + L-Asparagine + L-Glutamate (R00578, EC 6.3.5.4). Catalysed by asparagine synthase (glutamine-hydrolysing): asnB (M3M39_02600).
L-Glutamate => L-Glutamine. ATP + L-Glutamate + Ammonia <=> ADP + Orthophosphate + L-Glutamine (R00253, EC 6.3.1.2). Catalysed by glutamine synthetase: glnA (M3M39_07155).
Glycine <=> L-Serine. 5,10-Methylenetetrahydrofolate + Glycine + H2O <=> Tetrahydrofolate + L-Serine (R00945, EC 2.1.2.1). Catalysed by glycine hydroxymethyltransferase: M3M39_02545, M3M39_06290.
(S)-1-Pyrroline-5-carboxylate => L-Proline. L-Proline + NAD+ <=> (S)-1-Pyrroline-5-carboxylate + NADH + H+ (R01248, EC 1.5.1.2). Catalysed by pyrroline-5-carboxylate reductase: proC.

Name of this pathway: Biosynthesis of amino acids - Fructilactobacillus hinvesii
KEGG pathway fhin01230
Class: Pathway map

This map presents a modular architecture of the biosynthesis pathways of twenty amino acids, which may be viewed as consisting of the core part and its extensions. The core part is the KEGG module for conversion of three-carbon compounds from glyceraldehyde-3P to pyruvate, together with the pathways around serine and glycine. This KEGG module is the most conserved one in the KEGG MODULE database and is found in almost all the completely sequenced genomes. The extensions are the pathways containing the reaction modules RM001, RM033, RM032, and RM002 for biosynthesis of branched-chain amino acids (left) and basic amino acids (bottom), and the pathways for biosynthesis of histidine and aromatic amino acids (top right). It is interesting to note that the so-called essential amino acids that cannot be synthesized in human and other organisms generally appear in these extensions. Furthermore, the bottom extension of basic amino acids appears to be most divergent containing multiple pathways for lysine biosynthesis and multiple gene sets for arginine biosynthesis.

Modules complete in this genome:
Tryptophan biosynthesis, chorismate => tryptophan (M00023)
Glycolysis, core module involving three-carbon compounds (M00002)
PRPP biosynthesis, ribose-5P => PRPP (M00005)
Threonine biosynthesis, aspartate => homoserine => threonine (M00018)
Pentose phosphate pathway, archaea, fructose-6P => ribose-5P (M00580)
Leucine biosynthesis, 2-oxoisovalerate => 2-oxoisocaproate (M00432)
